# Carbon metabolism - Roseiflexus sp. RS-1
KEGG pathway rrs01200
Organism: Roseiflexus sp. RS-1 (Prokaryotes > Bacteria > Chloroflexota > Roseiflexus)
Genes are placed on KEGG's reference pathway by orthology. The organism may not use every step.
Class: Pathway map

## 3-Hydroxypropionate bi-cycle (module M00376, complete in this genome)
1. Acetyl-CoA => Malonyl-CoA. ATP + Acetyl-CoA + HCO3- <=> ADP + Orthophosphate + Malonyl-CoA (R00742, EC 6.4.1.2). Catalysed by acetyl-CoA carboxylase, biotin carboxylase subunit: RoseRS_2908, RoseRS_3203; acetyl-CoA carboxylase carboxyl transferase subunit alpha: RoseRS_0393, RoseRS_3200; acetyl-CoA carboxylase carboxyl transferase subunit beta: RoseRS_0392, RoseRS_3199; acetyl-CoA carboxylase biotin carboxyl carrier protein: RoseRS_3172; acetyl-CoA/propionyl-CoA/long-chain acyl-CoA carboxylase, biotin carboxylase, biotin carboxyl carrier protein: RoseRS_3603.
2. Malonyl-CoA => 3-Oxopropanoate. 3-Oxopropanoate + CoA + NADP+ <=> Malonyl-CoA + NADPH + H+ (R00740, EC 1.2.1.75). Catalysed by malonyl-CoA reductase / 3-hydroxypropionate dehydrogenase (NADP+): RoseRS_3201.
3. 3-Oxopropanoate => 3-Hydroxypropanoate. 3-Hydroxypropanoate + NADP+ <=> 3-Oxopropanoate + NADPH + H+ (R09289, EC 1.1.1.298). Catalysed by malonyl-CoA reductase / 3-hydroxypropionate dehydrogenase (NADP+): RoseRS_3201.
4. 3-Hydroxypropanoate => 3-Hydroxypropionyl-CoA. 3-Hydroxypropionyl-CoA + Diphosphate + AMP <=> 3-Hydroxypropanoate + CoA + ATP (R09286, EC 6.2.1.36). Catalysed by acrylyl-CoA reductase (NADPH) / 3-hydroxypropionyl-CoA dehydratase / 3-hydroxypropionyl-CoA synthetase: RoseRS_3202.
5. 3-Hydroxypropionyl-CoA => Propenoyl-CoA. 3-Hydroxypropionyl-CoA <=> Propenoyl-CoA + H2O (R03045, EC 4.2.1.116). Catalysed by acrylyl-CoA reductase (NADPH) / 3-hydroxypropionyl-CoA dehydratase / 3-hydroxypropionyl-CoA synthetase: RoseRS_3202.
6. Propenoyl-CoA => Propanoyl-CoA. Propanoyl-CoA + NADP+ <=> Propenoyl-CoA + NADPH + H+ (R00919, EC 1.3.1.84). Catalysed by acrylyl-CoA reductase (NADPH) / 3-hydroxypropionyl-CoA dehydratase / 3-hydroxypropionyl-CoA synthetase: RoseRS_3202.
7. Propanoyl-CoA => (S)-Methylmalonyl-CoA. ATP + Propanoyl-CoA + HCO3- <=> ADP + Orthophosphate + (S)-Methylmalonyl-CoA (R01859, EC 6.4.1.3). Catalysed by acetyl-CoA/propionyl-CoA/long-chain acyl-CoA carboxylase, biotin carboxylase, biotin carboxyl carrier protein: RoseRS_3603; propionyl-CoA carboxylase: RoseRS_3827.
8. (S)-Methylmalonyl-CoA => (R)-Methylmalonyl-CoA. (R)-Methylmalonyl-CoA <=> (S)-Methylmalonyl-CoA (R02765, EC 5.1.99.1). Catalysed by methylmalonyl-CoA/ethylmalonyl-CoA epimerase: RoseRS_0480.
9. (R)-Methylmalonyl-CoA <=> Succinyl-CoA (R00833, EC 5.4.99.2). Catalysed by methylmalonyl-CoA mutase: RoseRS_0544, RoseRS_0545; methylmalonyl-CoA mutase, N-terminal domain: RoseRS_0214; methylmalonyl-CoA mutase, C-terminal domain: RoseRS_2024.
10. Succinyl-CoA <=> Succinate. Succinyl-CoA + (S)-Malate <=> Succinate + L-Malyl-CoA (R00406, EC 2.8.3.22). Catalysed by succinyl-CoA:(S)-malate CoA-transferase subunit A: RoseRS_4176; succinyl-CoA:(S)-malate CoA-transferase subunit B: RoseRS_4175.
11. Succinate <=> Fumarate. Quinone + Succinate <=> Hydroquinone + Fumarate (R02164, EC 1.3.5.1). Catalysed by succinate dehydrogenase flavoprotein subunit: RoseRS_2399; succinate dehydrogenase iron-sulfur subunit: RoseRS_2398; succinate dehydrogenase cytochrome b subunit: RoseRS_2400.
12. Fumarate <=> (S)-Malate. (S)-Malate <=> Fumarate + H2O (R01082, EC 4.2.1.2). Catalysed by fumarate hydratase, class II: RoseRS_3341.
13. (S)-Malate <=> L-Malyl-CoA. Reaction R00406 (RoseRS_4176, RoseRS_4175), as in step 10 of module M00376.
14. L-Malyl-CoA <=> Acetyl-CoA + Glyoxylate (R00473, EC 4.1.3.24). Catalysed by malyl-CoA/(S)-citramalyl-CoA lyase: RoseRS_4173.
15. From the product of step 6: Propanoyl-CoA <=> L-erythro-3-Methylmalyl-CoA. Propanoyl-CoA + Glyoxylate <=> L-erythro-3-Methylmalyl-CoA (R00934, EC 4.1.3.24). Catalysed by malyl-CoA/(S)-citramalyl-CoA lyase: RoseRS_4173.
16. L-erythro-3-Methylmalyl-CoA <=> 2-Methylfumaryl-CoA. L-erythro-3-Methylmalyl-CoA <=> 2-Methylfumaryl-CoA + H2O (R05076, EC 4.2.1.148). Catalysed by 2-methylfumaryl-CoA hydratase: RoseRS_4172.
17. 2-Methylfumaryl-CoA <=> 3-Methylfumaryl-CoA (R09283, EC 5.4.1.3). Catalysed by 2-methylfumaryl-CoA isomerase: RoseRS_4174.
18. 3-Methylfumaryl-CoA => (3S)-Citramalyl-CoA. 3-Methylfumaryl-CoA + H2O <=> (3S)-Citramalyl-CoA (R09282, EC 4.2.1.153). Catalysed by 3-methylfumaryl-CoA hydratase: RoseRS_4177.
19. (3S)-Citramalyl-CoA <=> Acetyl-CoA + Pyruvate (R00237, EC 4.1.3.25). Catalysed by malyl-CoA/(S)-citramalyl-CoA lyase: RoseRS_4173.

## Citrate cycle (TCA cycle, Krebs cycle) (module M00009, complete in this genome)
1. Acetyl-CoA + Oxaloacetate <=> Citrate. Citrate + CoA <=> Acetyl-CoA + H2O + Oxaloacetate (R00351, EC 2.3.3.1). Catalysed by citrate synthase: RoseRS_3488.
2. Citrate => Isocitrate. Citrate <=> cis-Aconitate + H2O (R01325, EC 4.2.1.3). Catalysed by aconitate hydratase: RoseRS_0235. Then: Isocitrate <=> cis-Aconitate + H2O (R01900, EC 4.2.1.3). Catalysed by aconitate hydratase: RoseRS_0235. Alternatively: Citrate <=> Isocitrate (R01324, EC 4.2.1.3). Catalysed by aconitate hydratase: RoseRS_0235.
3. Isocitrate => 2-Oxoglutarate. Isocitrate + NADP+ <=> Oxalosuccinate + NADPH + H+ (R01899, EC 1.1.1.42). Catalysed by isocitrate dehydrogenase: RoseRS_0785. Then: Oxalosuccinate <=> 2-Oxoglutarate + CO2 (R00268, EC 1.1.1.42). Catalysed by isocitrate dehydrogenase: RoseRS_0785. Alternatively: Isocitrate + NADP+ <=> 2-Oxoglutarate + CO2 + NADPH + H+ (R00267, EC 1.1.1.42). Catalysed by isocitrate dehydrogenase: RoseRS_0785.
4. 2-Oxoglutarate + Enzyme N6-(lipoyl)lysine => [Dihydrolipoyllysine-residue succinyltransferase] S-succinyldihydrolipoyllysine. 2-Oxoglutarate + Thiamin diphosphate <=> 3-Carboxy-1-hydroxypropyl-ThPP + CO2 (R00621, EC 1.2.4.2). Catalysed by 2-oxoglutarate dehydrogenase E1 component: RoseRS_3396. Then: 3-Carboxy-1-hydroxypropyl-ThPP + Enzyme N6-(lipoyl)lysine <=> [Dihydrolipoyllysine-residue succinyltransferase] S-succinyldihydrolipoyllysine + Thiamin diphosphate (R03316, EC 1.2.4.2). Catalysed by 2-oxoglutarate dehydrogenase E1 component: RoseRS_3396. Alternatively: 2-Oxoglutarate + Enzyme N6-(lipoyl)lysine <=> [Dihydrolipoyllysine-residue succinyltransferase] S-succinyldihydrolipoyllysine + CO2 (R01700, EC 1.2.4.2). Catalysed by 2-oxoglutarate dehydrogenase E1 component: RoseRS_3396.
5. [Dihydrolipoyllysine-residue succinyltransferase] S-succinyldihydrolipoyllysine => Succinyl-CoA + Enzyme N6-(dihydrolipoyl)lysine. Succinyl-CoA + Enzyme N6-(dihydrolipoyl)lysine <=> CoA + [Dihydrolipoyllysine-residue succinyltransferase] S-succinyldihydrolipoyllysine (R02570, EC 2.3.1.61). Catalysed by 2-oxoglutarate dehydrogenase E2 component (dihydrolipoamide succinyltransferase): RoseRS_3397.
6. Enzyme N6-(dihydrolipoyl)lysine => Enzyme N6-(lipoyl)lysine. Enzyme N6-(dihydrolipoyl)lysine + NAD+ <=> Enzyme N6-(lipoyl)lysine + NADH + H+ (R07618, EC 1.8.1.4). Catalysed by dihydrolipoyl dehydrogenase: RoseRS_3003.
  Alternative to steps 4-5: 2-Oxoglutarate <=> Succinyl-CoA. 2 Reduced ferredoxin + Succinyl-CoA + CO2 + 2 H+ <=> 2 Oxidized ferredoxin + 2-Oxoglutarate + CoA (R01197, EC 1.2.7.11, 1.2.7.3). Catalysed by 2-oxoglutarate/2-oxoacid ferredoxin oxidoreductase subunit alpha: RoseRS_1370, RoseRS_1551; 2-oxoglutarate/2-oxoacid ferredoxin oxidoreductase subunit beta: RoseRS_1369, RoseRS_1552; 2-oxoglutarate ferredoxin oxidoreductase subunit delta: RoseRS_1371; 2-oxoglutarate ferredoxin oxidoreductase subunit gamma: RoseRS_1368.
7. Succinyl-CoA <=> Succinate. ATP + Succinate + CoA <=> ADP + Orthophosphate + Succinyl-CoA (R00405, EC 6.2.1.5). Catalysed by succinyl-CoA synthetase alpha subunit: RoseRS_3250; succinyl-CoA synthetase beta subunit: RoseRS_3930.
8. Succinate <=> Fumarate. Reaction R02164 (RoseRS_2399, RoseRS_2398, RoseRS_2400), as in step 11 of module M00376.
9. Fumarate <=> (S)-Malate. Reaction R01082 (RoseRS_3341), as in step 12 of module M00376.
10. (S)-Malate <=> Oxaloacetate. (S)-Malate + NAD+ <=> Oxaloacetate + NADH + H+ (R00342, EC 1.1.1.37). Catalysed by malate dehydrogenase: RoseRS_0253.

## Glycolysis, core module involving three-carbon compounds (module M00002, complete in this genome)
1. Glycerone phosphate <=> D-Glyceraldehyde 3-phosphate. D-Glyceraldehyde 3-phosphate <=> Glycerone phosphate (R01015, EC 5.3.1.1). Catalysed by triosephosphate isomerase (TIM): RoseRS_3813.
2. D-Glyceraldehyde 3-phosphate <=> 3-Phospho-D-glyceroyl phosphate. D-Glyceraldehyde 3-phosphate + Orthophosphate + NAD+ <=> 3-Phospho-D-glyceroyl phosphate + NADH + H+ (R01061, EC 1.2.1.12). Catalysed by glyceraldehyde 3-phosphate dehydrogenase (phosphorylating): RoseRS_0387, RoseRS_1851.
3. 3-Phospho-D-glyceroyl phosphate <=> 3-Phospho-D-glycerate. ATP + 3-Phospho-D-glycerate <=> ADP + 3-Phospho-D-glyceroyl phosphate (R01512, EC 2.7.2.3). Catalysed by phosphoglycerate kinase: RoseRS_1473.
4. 3-Phospho-D-glycerate <=> 2-Phospho-D-glycerate. 2-Phospho-D-glycerate <=> 3-Phospho-D-glycerate (R01518, EC 5.4.2.11, 5.4.2.12). Catalysed by 2,3-bisphosphoglycerate-dependent phosphoglycerate mutase: RoseRS_1012; 2,3-bisphosphoglycerate-independent phosphoglycerate mutase: RoseRS_0822.
5. 2-Phospho-D-glycerate <=> Phosphoenolpyruvate. 2-Phospho-D-glycerate <=> Phosphoenolpyruvate + H2O (R00658, EC 4.2.1.11). Catalysed by enolase 1/2/3: RoseRS_4532.
6. Phosphoenolpyruvate => Pyruvate. ATP + Pyruvate <=> ADP + Phosphoenolpyruvate (R00200, EC 2.7.1.40). Catalysed by pyruvate kinase: RoseRS_1428.

## Glyoxylate cycle (module M00012, complete in this genome)
1. Acetyl-CoA + Oxaloacetate <=> Citrate. Reaction R00351 (RoseRS_3488), as in step 1 of module M00009.
2. Citrate => cis-Aconitate. Reaction R01325 (RoseRS_0235), as in step 2 of module M00009.
3. cis-Aconitate => Isocitrate. Reaction R01900 (RoseRS_0235), as in step 2 of module M00009.
4. Isocitrate => Glyoxylate. Isocitrate <=> Succinate + Glyoxylate (R00479, EC 4.1.3.1). Catalysed by isocitrate/methylisocitrate lyase: RoseRS_4164.
5. Acetyl-CoA + Glyoxylate => (S)-Malate. (S)-Malate + CoA <=> Acetyl-CoA + H2O + Glyoxylate (R00472, EC 2.3.3.9). Catalysed by malate synthase: RoseRS_4165. Alternatively: Reaction R00473 (RoseRS_4173), as in step 14 of module M00376. Then: L-Malyl-CoA + H2O <=> (S)-Malate + CoA (R10612). No gene is listed for this reaction.
6. (S)-Malate <=> Oxaloacetate. Reaction R00342 (RoseRS_0253), as in step 10 of module M00009.

## Pentose phosphate pathway, non-oxidative phase, fructose-6P => ribose-5P (module M00007, complete in this genome)
1. D-Fructose 6-phosphate + D-Glyceraldehyde 3-phosphate <=> D-Erythrose 4-phosphate + D-Xylulose 5-phosphate (R01067, EC 2.2.1.1). Catalysed by transketolase: RoseRS_4614.
2. D-Erythrose 4-phosphate + D-Fructose 6-phosphate <=> Sedoheptulose 7-phosphate + D-Glyceraldehyde 3-phosphate. Sedoheptulose 7-phosphate + D-Glyceraldehyde 3-phosphate <=> D-Erythrose 4-phosphate + D-Fructose 6-phosphate (R08575, EC 2.2.1.2). Catalysed by transaldolase: RoseRS_4615.
3. Sedoheptulose 7-phosphate + D-Glyceraldehyde 3-phosphate <=> D-Ribose 5-phosphate + D-Xylulose 5-phosphate (R01641, EC 2.2.1.1). Catalysed by transketolase: RoseRS_4614.
4. D-Xylulose 5-phosphate <=> D-Ribulose 5-phosphate. D-Ribulose 5-phosphate <=> D-Xylulose 5-phosphate (R01529, EC 5.1.3.1). Catalysed by ribulose-phosphate 3-epimerase: RoseRS_1777.
5. D-Ribulose 5-phosphate <=> D-Ribose 5-phosphate. D-Ribose 5-phosphate <=> D-Ribulose 5-phosphate (R01056, EC 5.3.1.6). Catalysed by ribose 5-phosphate isomerase A: RoseRS_2910.

## Glycine cleavage system (module M00621, complete in this genome)
1. Glycine + Lipoylprotein <=> [Protein]-S8-aminomethyldihydrolipoyllysine + CO2 (R03425, EC 1.4.4.2). Catalysed by glycine cleavage system P protein (glycine dehydrogenase) subunit 1: RoseRS_1524; glycine cleavage system P protein (glycine dehydrogenase) subunit 2: RoseRS_1522.
2. [Protein]-S8-aminomethyldihydrolipoyllysine + Tetrahydrofolate <=> Dihydrolipoylprotein + 5,10-Methylenetetrahydrofolate + Ammonia (R04125, EC 2.1.2.10). Catalysed by glycine cleavage system T protein (aminomethyltransferase): RoseRS_1526.
3. Dihydrolipoylprotein => Lipoylprotein. Dihydrolipoylprotein + NAD+ <=> Lipoylprotein + NADH + H+ (R03815, EC 1.8.1.4). Catalysed by dihydrolipoyl dehydrogenase: RoseRS_3003.
4. From the substrate of step 2: Glycine + Tetrahydrofolate => Ammonia + 5,10-Methylenetetrahydrofolate. Glycine + Tetrahydrofolate + NAD+ <=> 5,10-Methylenetetrahydrofolate + Ammonia + CO2 + NADH + H+ (R01221, EC 1.4.1.27). Catalysed by glycine cleavage system P protein (glycine dehydrogenase) subunit 1: RoseRS_1524; glycine cleavage system P protein (glycine dehydrogenase) subunit 2: RoseRS_1522; dihydrolipoyl dehydrogenase: RoseRS_3003; glycine cleavage system T protein (aminomethyltransferase): RoseRS_1526; glycine cleavage system H protein: RoseRS_1525.

## Serine biosynthesis, glycerate-3P => serine (module M00020, complete in this genome)
1. 3-Phospho-D-glycerate => 3-Phosphonooxypyruvate. 3-Phospho-D-glycerate + NAD+ <=> 3-Phosphonooxypyruvate + NADH + H+ (R01513, EC 1.1.1.95). Catalysed by D-3-phosphoglycerate dehydrogenase / 2-oxoglutarate reductase: RoseRS_0271.
2. 3-Phosphonooxypyruvate => O-Phospho-L-serine. O-Phospho-L-serine + 2-Oxoglutarate <=> 3-Phosphonooxypyruvate + L-Glutamate (R04173, EC 2.6.1.52). Catalysed by phosphoserine aminotransferase: RoseRS_2214.
3. O-Phospho-L-serine => L-Serine. O-Phospho-L-serine + H2O <=> L-Serine + Orthophosphate (R00582, EC 3.1.3.3). Catalysed by phosphoserine / homoserine phosphotransferase: RoseRS_3902; phosphoserine phosphatase: RoseRS_1699.

## Pyruvate oxidation, pyruvate => acetyl-CoA (module M00307, complete in this genome)
1. Pyruvate + Thiamin diphosphate => 2-(alpha-Hydroxyethyl)thiamine diphosphate. Pyruvate + Thiamin diphosphate <=> 2-(alpha-Hydroxyethyl)thiamine diphosphate + CO2 (R00014, EC 1.2.4.1). Catalysed by pyruvate dehydrogenase E1 component subunit alpha: RoseRS_1728; pyruvate dehydrogenase E1 component subunit beta: RoseRS_1727; pyruvate dehydrogenase E1 component: RoseRS_2952.
2. 2-(alpha-Hydroxyethyl)thiamine diphosphate + Enzyme N6-(lipoyl)lysine <=> [Dihydrolipoyllysine-residue acetyltransferase] S-acetyldihydrolipoyllysine + Thiamin diphosphate (R03270, EC 1.2.4.1). Catalysed by pyruvate dehydrogenase E1 component subunit alpha: RoseRS_1728; pyruvate dehydrogenase E1 component subunit beta: RoseRS_1727; pyruvate dehydrogenase E1 component: RoseRS_2952.
3. [Dihydrolipoyllysine-residue acetyltransferase] S-acetyldihydrolipoyllysine => Acetyl-CoA + Enzyme N6-(dihydrolipoyl)lysine. Acetyl-CoA + Enzyme N6-(dihydrolipoyl)lysine <=> CoA + [Dihydrolipoyllysine-residue acetyltransferase] S-acetyldihydrolipoyllysine (R02569, EC 2.3.1.12). Catalysed by pyruvate dehydrogenase E2 component (dihydrolipoyllysine-residue acetyltransferase): RoseRS_1726.
  Alternative to steps 1-3: Pyruvate => Acetyl-CoA. Pyruvate + CoA + NAD+ <=> Acetyl-CoA + CO2 + NADH + H+ (R00209, EC 1.2.1.104). Catalysed by pyruvate dehydrogenase E1 component subunit alpha: RoseRS_1728; pyruvate dehydrogenase E1 component subunit beta: RoseRS_1727; pyruvate dehydrogenase E1 component: RoseRS_2952; dihydrolipoyl dehydrogenase: RoseRS_3003; pyruvate dehydrogenase E2 component (dihydrolipoyllysine-residue acetyltransferase): RoseRS_1726. Alternatively: 2 Reduced ferredoxin + Acetyl-CoA + CO2 + 2 H+ <=> 2 Oxidized ferredoxin + Pyruvate + CoA (R01196, EC 1.2.7.1, 1.2.7.11). Catalysed by 2-oxoglutarate/2-oxoacid ferredoxin oxidoreductase subunit alpha: RoseRS_1370, RoseRS_1551; 2-oxoglutarate/2-oxoacid ferredoxin oxidoreductase subunit beta: RoseRS_1369, RoseRS_1552; pyruvate-ferredoxin/flavodoxin oxidoreductase: RoseRS_1213. Alternatively: Pyruvate + CoA + Oxidized flavodoxin <=> Acetyl-CoA + CO2 + Reduced flavodoxin (R10866, EC 1.2.8.1). Catalysed by pyruvate-ferredoxin/flavodoxin oxidoreductase: RoseRS_1213.
4. Enzyme N6-(dihydrolipoyl)lysine => Enzyme N6-(lipoyl)lysine. Reaction R07618 (RoseRS_3003), as in step 6 of module M00009.

## Cysteine biosynthesis, serine => cysteine (module M00021, complete in this genome)
1. L-Serine => O-Acetyl-L-serine. L-Serine + Acetyl-CoA <=> O-Acetyl-L-serine + CoA (R00586, EC 2.3.1.30). Catalysed by serine O-acetyltransferase: RoseRS_3035.
2. O-Acetyl-L-serine + Hydrogen sulfide => L-Cysteine. O-Acetyl-L-serine + Hydrogen sulfide <=> L-Cysteine + Acetate (R00897, EC 2.5.1.47). Catalysed by cysteine synthase: RoseRS_1506.

## Pentose phosphate pathway (Pentose phosphate cycle) (module M00004, partly present)
1. beta-D-Glucose 6-phosphate => D-Glucono-1,5-lactone 6-phosphate. beta-D-Glucose 6-phosphate + NADP+ <=> D-Glucono-1,5-lactone 6-phosphate + NADPH + H+ (R02736, EC 1.1.1.363, 1.1.1.49). Catalysed by glucose-6-phosphate 1-dehydrogenase: RoseRS_2562. Alternatively: beta-D-Glucose 6-phosphate + NAD+ <=> D-Glucono-1,5-lactone 6-phosphate + NADH + H+ (R10907, EC 1.1.1.363). Catalysed by glucose-6-phosphate 1-dehydrogenase: RoseRS_2562.
2. D-Glucono-1,5-lactone 6-phosphate => 6-Phospho-D-gluconate. Reaction R02035. No gene is listed for this step.
3. 6-Phospho-D-gluconate => D-Ribulose 5-phosphate. 6-Phospho-D-gluconate + NADP+ <=> D-Ribulose 5-phosphate + CO2 + NADPH + H+ (R01528, EC 1.1.1.44). Catalysed by 6-phosphogluconate dehydrogenase: RoseRS_4286. Alternatively: 6-Phospho-D-gluconate + NAD+ <=> D-Ribulose 5-phosphate + CO2 + NADH + H+ (R10221, EC 1.1.1.343). Catalysed by 6-phosphogluconate dehydrogenase: RoseRS_4286.
4. D-Ribulose 5-phosphate <=> D-Xylulose 5-phosphate. Reaction R01529 (RoseRS_1777), as in step 4 of module M00007.
5. From the product of step 3: D-Ribulose 5-phosphate <=> D-Ribose 5-phosphate. Reaction R01056 (RoseRS_2910), as in step 5 of module M00007.
6. D-Ribose 5-phosphate + D-Xylulose 5-phosphate <=> Sedoheptulose 7-phosphate + D-Glyceraldehyde 3-phosphate. Reaction R01641 (RoseRS_4614), as in step 3 of module M00007.
7. Sedoheptulose 7-phosphate + D-Glyceraldehyde 3-phosphate <=> D-Erythrose 4-phosphate + D-Fructose 6-phosphate. Reaction R08575 (RoseRS_4615), as in step 2 of module M00007.
8. D-Erythrose 4-phosphate + D-Xylulose 5-phosphate <=> D-Fructose 6-phosphate + D-Glyceraldehyde 3-phosphate. Reaction R01067 (RoseRS_4614), as in step 1 of module M00007.
9. D-Fructose 6-phosphate <=> alpha-D-Glucose 6-phosphate. alpha-D-Glucose 6-phosphate <=> D-Fructose 6-phosphate (R13199, EC 5.3.1.9). Catalysed by glucose-6-phosphate isomerase: RoseRS_4356.
10. alpha-D-Glucose 6-phosphate <=> beta-D-Glucose 6-phosphate (R02739, EC 5.3.1.9). Catalysed by glucose-6-phosphate isomerase: RoseRS_4356.

## Glycolysis (Embden-Meyerhof pathway), glucose => pyruvate (module M00001, partly present)
1. alpha-D-Glucose => alpha-D-Glucose 6-phosphate. ATP + alpha-D-Glucose <=> ADP + alpha-D-Glucose 6-phosphate (R01786, EC 2.7.1.2). Catalysed by glucokinase: RoseRS_2512, RoseRS_2764, RoseRS_3170.
2. alpha-D-Glucose 6-phosphate <=> D-Fructose 6-phosphate. Reaction R13199 (RoseRS_4356), as in step 9 of module M00004.
3. D-Fructose 6-phosphate => D-Fructose 1,6-bisphosphate. ATP + D-Fructose 6-phosphate <=> ADP + D-Fructose 1,6-bisphosphate (R00756, EC 2.7.1.11). Catalysed by 6-phosphofructokinase 1: RoseRS_2734; ATP-dependent phosphofructokinase / diphosphate-dependent phosphofructokinase: RoseRS_1829, RoseRS_1831.
4. D-Fructose 1,6-bisphosphate <=> Glycerone phosphate + D-Glyceraldehyde 3-phosphate (R01068, EC 4.1.2.13). Catalysed by fructose 1,6-bisphosphate aldolase/phosphatase: RoseRS_2049.
5. Glycerone phosphate <=> D-Glyceraldehyde 3-phosphate. Reaction R01015 (RoseRS_3813), as in step 1 of module M00002.
6. D-Glyceraldehyde 3-phosphate <=> 3-Phospho-D-glyceroyl phosphate. Reaction R01061 (RoseRS_0387, RoseRS_1851), as in step 2 of module M00002.
7. 3-Phospho-D-glyceroyl phosphate <=> 3-Phospho-D-glycerate. Reaction R01512 (RoseRS_1473), as in step 3 of module M00002.
8. 3-Phospho-D-glycerate <=> 2-Phospho-D-glycerate. Reaction R01518 (RoseRS_1012, RoseRS_0822), as in step 4 of module M00002.
9. 2-Phospho-D-glycerate <=> Phosphoenolpyruvate. Reaction R00658 (RoseRS_4532), as in step 5 of module M00002.
10. Phosphoenolpyruvate => Pyruvate. Reaction R00200 (RoseRS_1428), as in step 6 of module M00002.

## Reductive citrate cycle (Arnon-Buchanan cycle) (module M00173, partly present)
1. Acetyl-CoA <=> Pyruvate. Reaction R01196 (RoseRS_1370, RoseRS_1551, RoseRS_1369, RoseRS_1552, RoseRS_1213), as in the alternative to steps 1-3 of module M00307. Alternatively: Reaction R10866 (RoseRS_1213), as in the alternative to steps 1-3 of module M00307.
2. Pyruvate => Phosphoenolpyruvate. ATP + Pyruvate + Orthophosphate <=> AMP + Phosphoenolpyruvate + Diphosphate (R00206, EC 2.7.9.1). Catalysed by pyruvate, orthophosphate dikinase: RoseRS_1064.
3. Phosphoenolpyruvate => Oxaloacetate. Orthophosphate + Oxaloacetate <=> H2O + Phosphoenolpyruvate + CO2 (R00345, EC 4.1.1.31). Catalysed by phosphoenolpyruvate carboxylase: RoseRS_2753, RoseRS_3110.
4. Oxaloacetate <=> (S)-Malate. Reaction R00342 (RoseRS_0253), as in step 10 of module M00009.
5. (S)-Malate <=> Fumarate. Reaction R01082 (RoseRS_3341), as in step 12 of module M00376.
6. Fumarate <=> Succinate. Reaction R02164 (RoseRS_2399, RoseRS_2398, RoseRS_2400), as in step 11 of module M00376.
7. Succinate <=> Succinyl-CoA. Reaction R00405 (RoseRS_3250, RoseRS_3930), as in step 7 of module M00009.
8. Succinyl-CoA <=> 2-Oxoglutarate. Reaction R01197 (RoseRS_1370, RoseRS_1551, RoseRS_1369, RoseRS_1552, RoseRS_1371, RoseRS_1368), as in the alternative to steps 4-5 of module M00009.
9. 2-Oxoglutarate <=> Isocitrate. Reaction R00267 (RoseRS_0785), as in step 3 of module M00009.
10. Isocitrate => cis-Aconitate. Reaction R01900 (RoseRS_0235), as in step 2 of module M00009.
11. cis-Aconitate => Citrate. Reaction R01325 (RoseRS_0235), as in step 2 of module M00009.
12. Citrate => (3S)-Citryl-CoA. Reaction R01322. No gene is listed for this step.
13. (3S)-Citryl-CoA => Oxaloacetate + Acetyl-CoA. Reaction R00354. No gene is listed for this step.

## Formaldehyde assimilation, serine pathway (module M00346, partly present)
1. Glycine => L-Serine. 5,10-Methylenetetrahydrofolate + Glycine + H2O <=> Tetrahydrofolate + L-Serine (R00945, EC 2.1.2.1). Catalysed by glycine hydroxymethyltransferase: RoseRS_0389.
2. L-Serine => Hydroxypyruvate. Reaction R00588. No gene is listed for this step.
3. Hydroxypyruvate => D-Glycerate. Reaction R01388. No gene is listed for this step.
4. D-Glycerate => 2-Phospho-D-glycerate. D-Glycerate + ATP <=> 2-Phospho-D-glycerate + ADP (R08572, EC 2.7.1.165). Catalysed by glycerate 2-kinase: RoseRS_1997.
5. 2-Phospho-D-glycerate <=> Phosphoenolpyruvate. Reaction R00658 (RoseRS_4532), as in step 5 of module M00002.
6. Phosphoenolpyruvate => Oxaloacetate. Reaction R00345 (RoseRS_2753, RoseRS_3110), as in step 3 of module M00173.
7. Oxaloacetate <=> (S)-Malate. Reaction R00342 (RoseRS_0253), as in step 10 of module M00009.
8. (S)-Malate => L-Malyl-CoA. Reaction R01256. No gene is listed for this step.
9. L-Malyl-CoA <=> Glyoxylate. Reaction R00473 (RoseRS_4173), as in step 14 of module M00376.
10. Glyoxylate => Glycine. Reaction R00588. No gene is listed for this step.

## Further reactions
  Crotonoyl-CoA <=> (S)-3-Hydroxybutanoyl-CoA. (S)-3-Hydroxybutanoyl-CoA <=> Crotonoyl-CoA + H2O (R03026, EC 4.2.1.150). Catalysed by short-chain-enoyl-CoA hydratase: RoseRS_2302.
  (S)-3-Hydroxybutanoyl-CoA <=> Acetoacetyl-CoA. (S)-3-Hydroxybutanoyl-CoA + NAD+ <=> Acetoacetyl-CoA + NADH + H+ (R01975, EC 1.1.1.35). Catalysed by 3-hydroxyacyl-CoA dehydrogenase: RoseRS_2970.
  Acetoacetyl-CoA <=> Acetyl-CoA. 2 Acetyl-CoA <=> CoA + Acetoacetyl-CoA (R00238, EC 2.3.1.9). Catalysed by acetyl-CoA C-acetyltransferase: RoseRS_0429, RoseRS_3911, RoseRS_4348.
  (2S)-Ethylmalonyl-CoA <=> (2R)-Ethylmalonyl-CoA (R09979, EC 5.1.99.1). Catalysed by methylmalonyl-CoA/ethylmalonyl-CoA epimerase: RoseRS_0480.
  D-Fructose 1,6-bisphosphate => D-Fructose 6-phosphate. D-Fructose 1,6-bisphosphate + H2O <=> D-Fructose 6-phosphate + Orthophosphate (R00762, EC 3.1.3.11). Catalysed by fructose 1,6-bisphosphate aldolase/phosphatase: RoseRS_2049; fructose-1,6-bisphosphatase II: RoseRS_4129, RoseRS_4187.
  (S)-Malate <=> Pyruvate. (S)-Malate + NAD+ <=> Pyruvate + CO2 + NADH + H+ (R00214, EC 1.1.1.38). Catalysed by malate dehydrogenase (oxaloacetate-decarboxylating): RoseRS_2286, RoseRS_3704.
  Acetate => Acetyl-CoA. ATP + Acetate + CoA <=> AMP + Diphosphate + Acetyl-CoA (R00235, EC 6.2.1.1). Catalysed by acetyl-CoA synthetase: RoseRS_2003, RoseRS_2004.
  Formate + Tetrahydrofolate => 10-Formyltetrahydrofolate. Tetrahydrofolate + Formate + ATP <=> ADP + Orthophosphate + 10-Formyltetrahydrofolate (R00943, EC 6.3.4.3). Catalysed by formate--tetrahydrofolate ligase: RoseRS_0219.
  10-Formyltetrahydrofolate => 5,10-Methenyltetrahydrofolate. 5,10-Methenyltetrahydrofolate + H2O <=> 10-Formyltetrahydrofolate + H+ (R01655, EC 3.5.4.9). Catalysed by methylenetetrahydrofolate dehydrogenase (NADP+) / methenyltetrahydrofolate cyclohydrolase: RoseRS_4392; methenyltetrahydrofolate cyclohydrolase: RoseRS_4575.
  5,10-Methenyltetrahydrofolate => 5,10-Methylenetetrahydrofolate. 5,10-Methylenetetrahydrofolate + NADP+ <=> 5,10-Methenyltetrahydrofolate + NADPH (R01220, EC 1.5.1.5). Catalysed by methylenetetrahydrofolate dehydrogenase (NADP+) / methenyltetrahydrofolate cyclohydrolase: RoseRS_4392.
  5,10-Methylenetetrahydrofolate => 5-Methyltetrahydrofolate. 5-Methyltetrahydrofolate + NAD+ <=> 5,10-Methylenetetrahydrofolate + NADH + H+ (R07168, EC 1.5.1.54). Catalysed by methylenetetrahydrofolate reductase (NADH): RoseRS_2032.
  2-Dehydro-3-deoxy-D-gluconate => 2-Dehydro-3-deoxy-6-phospho-D-gluconate. ATP + 2-Dehydro-3-deoxy-D-gluconate <=> ADP + 2-Dehydro-3-deoxy-6-phospho-D-gluconate (R01541, EC 2.7.1.45). Catalysed by 2-dehydro-3-deoxygluconokinase: RoseRS_3696.
  D-Ribose 5-phosphate <=> 5-Phospho-alpha-D-ribose 1-diphosphate. ATP + D-Ribose 5-phosphate <=> AMP + 5-Phospho-alpha-D-ribose 1-diphosphate (R01049, EC 2.7.6.1). Catalysed by ribose-phosphate pyrophosphokinase: RoseRS_0965, RoseRS_4394, RoseRS_4537.
  2-Oxoglutarate <=> L-Glutamate. L-Glutamate + NADP+ + H2O <=> 2-Oxoglutarate + Ammonia + NADPH + H+ (R00248, EC 1.4.1.3). Catalysed by glutamate dehydrogenase (NAD(P)+): RoseRS_1722, RoseRS_4385.
  D-Glyceraldehyde => D-Glycerate. D-Glyceraldehyde + H2O + Oxidized ferredoxin <=> D-Glycerate + H+ + Reduced ferredoxin (R08571, EC 1.2.7.5). Catalysed by aldehyde:ferredoxin oxidoreductase: RoseRS_4359.
  4-Hydroxybutanoic acid <=> 4-Hydroxybutyryl-CoA. 4-Hydroxybutanoic acid + Acetyl-CoA <=> 4-Hydroxybutyryl-CoA + Acetate (R05336, EC 2.8.3.-). Catalysed by 4-hydroxybutyrate CoA-transferase: RoseRS_0911.
  2-Oxoglutarate => Succinyl-CoA. 2-Oxoglutarate + CoA + NAD+ <=> Succinyl-CoA + CO2 + NADH + H+ (R08549, EC 1.2.1.105). Catalysed by 2-oxoglutarate dehydrogenase E1 component: RoseRS_3396; dihydrolipoyl dehydrogenase: RoseRS_3003; 2-oxoglutarate dehydrogenase E2 component (dihydrolipoamide succinyltransferase): RoseRS_3397.
  alpha-D-Glucose 6-phosphate <=> beta-D-Fructose 6-phosphate (R02740, EC 5.3.1.9). Catalysed by glucose-6-phosphate isomerase: RoseRS_4356.
  L-Serine => Ammonia + Pyruvate. L-Serine <=> Pyruvate + Ammonia (R00220, EC 4.3.1.19). Catalysed by threonine dehydratase: RoseRS_1970, RoseRS_3319, RoseRS_4405.
  Dimethylamine => Methylamine. Dimethylamine + H2O + Electron-transferring flavoprotein <=> Methylamine + Formaldehyde + Reduced electron-transferring flavoprotein (R01588, EC 1.5.8.1). Catalysed by dimethylamine/trimethylamine dehydrogenase: RoseRS_2964.
  Trimethylamine => Dimethylamine. Trimethylamine + H2O + Electron-transferring flavoprotein <=> Dimethylamine + Formaldehyde + Reduced electron-transferring flavoprotein (R02511, EC 1.5.8.2). Catalysed by dimethylamine/trimethylamine dehydrogenase: RoseRS_2964.
  D-Gluconic acid => 6-Phospho-D-gluconate. ATP + D-Gluconic acid <=> ADP + 6-Phospho-D-gluconate (R01737, EC 2.7.1.12). Catalysed by gluconokinase: RoseRS_3585.
  Links beta-D-Glucose and D-Glucono-1,5-lactone. beta-D-Glucose + NAD+ <=> D-Glucono-1,5-lactone + NADH + H+ (R01520, EC 1.1.1.47). Catalysed by glucose 1-dehydrogenase: RoseRS_4253.
  D-Glucono-1,5-lactone => D-Gluconic acid. D-Glucono-1,5-lactone + H2O <=> D-Gluconic acid (R01519, EC 3.1.1.17). Catalysed by gluconolactonase: RoseRS_2498.
  Links beta-D-Glucose and D-Glucono-1,5-lactone. beta-D-Glucose + NADP+ <=> D-Glucono-1,5-lactone + NADPH + H+ (R01521, EC 1.1.1.47). Catalysed by glucose 1-dehydrogenase: RoseRS_4253.

## Modules complete in this genome
  Serine biosynthesis, glycerate-3P => serine (M00020)
  Cysteine biosynthesis, serine => cysteine (M00021)
  Citrate cycle, first carbon oxidation, oxaloacetate => 2-oxoglutarate (M00010)
  Citrate cycle, second carbon oxidation, 2-oxoglutarate => oxaloacetate (M00011)
  Glyoxylate cycle (M00012)
  Glycolysis, core module involving three-carbon compounds (M00002)
  PRPP biosynthesis, ribose-5P => PRPP (M00005)
  Pentose phosphate pathway, non-oxidative phase, fructose-6P => ribose-5P (M00007)
  Citrate cycle (TCA cycle, Krebs cycle) (M00009)
  3-Hydroxypropionate bi-cycle (M00376)
  Glycine cleavage system (M00621)
  CAM (Crassulacean acid metabolism), dark (M00168)
  Pyruvate oxidation, pyruvate => acetyl-CoA (M00307)
